One subsystem of AGORA2 Enterococcus faecium E1626, a genome-scale metabolic model of Enterococcus faecium E1626, version 2.01: 60 reactions and 32 genes.

reaction | equation | compartment | EC | gene rule | PMID
Adenylate Kinase | AMP + ATP <=> 2 ADP | cytosol | 2.7.4.3 | 1138907.3.1900_17.peg | -
Adentylate Kinase (GTP) | AMP + GTP <=> ADP + GDP | cytosol | 2.7.4.10, 2.7.4.4 | 1138907.3.1900_17.peg | -
Adenylate Cyclase | ATP => 3,5-cyclic AMP(1-) + Diphosphate | cytosol | 4.6.1.1 | OIQ_RS16405 or OIQ_RS16405 | -
ADPribose Diphosphatase | ADPribose + Water => AMP + 2 proton + alpha-D-Ribose 5-phosphate | cytosol | 3.6.1.13 | OIQ_RS13475 | -
3, 5-Bisphosphate Nucleotidase | Water + adenosine 3,5-bismonophosphate(4-) => AMP + hydrogenphosphate | cytosol | 3.1.3.7, 3.1.3.97 | - | -
ATPcytidine 5-Phosphotransferase | ATP + Cytidine => ADP + CMP + proton | cytosol | 2.7.1.213, 2.7.1.48 | OIQ_RS15000 | -
cytidine kinase (GTP) | Cytidine + GTP => CMP + GDP + proton | cytosol | 2.7.1.213, 2.7.1.48 | OIQ_RS15000 | -
Cytidylate Kinase (CMP) | ATP + CMP <=> ADP + CDP | cytosol | 2.7.4.14, 2.7.4.25 | OIQ_RS10455 | -
adenylate kinase (CTP) | AMP + CTP <=> ADP + CDP | cytosol | - | 1138907.3.1900_17.peg | -
Nucleoside-Diphosphate Kinase (ATP:CDP) | ATP + CDP <=> ADP + CTP | cytosol | 2.7.4.6 | OIQ_RS13010 | -
ribonucleoside-triphosphate reductase (CTP) | CTP + Reduced thioredoxin => dCTP + Water + Oxidized thioredoxin | cytosol | 1.17.4.2 | OIQ_RS06750 | -
adenylate kinase (dCTP) | AMP + dCTP <=> ADP + dCDP | cytosol | - | 1138907.3.1900_17.peg | -
Cytidylate Kinase (dCMP) | ATP + dCMP <=> ADP + dCDP | cytosol | 2.7.4.13, 2.7.4.14, 2.7.4.25 | OIQ_RS10455 | -
Nucleoside-Diphosphate Kinase (ATP:dCDP) | ATP + dCDP <=> ADP + dCTP | cytosol | 2.7.4.6 | OIQ_RS13010 | -
Ribonucleoside-Diphosphate Reductase (CDP) | CDP + Reduced thioredoxin => dCDP + Water + Oxidized thioredoxin | cytosol | 1.17.4.1 | OIQ_RS16585 and OIQ_RS16590 and OIQ_RS12920 | -
Deoxyadenosine Kinase | ATP + 2-deoxyadenosine => ADP + dAMP(2-) + proton | cytosol | 2.7.1.145, 2.7.1.74, 2.7.1.76 | (OIQ_RS13050 or OIQ_RS13860 or OIQ_RS14750) and (OIQ_RS14750 or OIQ_RS13860 or OIQ_RS13050) | -
ATP:AMP Phosphotransferase Ec:2.7.4.11 | ATP + dAMP(2-) <=> ADP + dADP | cytosol | 2.7.4.11 | OIQ_RS15440 | -
adenylate kinase (dATP) | AMP + dATP <=> ADP + dADP | cytosol | - | 1138907.3.1900_17.peg | -
guanylate kinase (GMPdATP) | dATP + GMP <=> dADP + GDP | cytosol | 2.7.4.8 | OIQ_RS18200 or OIQ_RS08875 | -
Nucleoside-Diphosphate Kinase (ATP:dADP) | ATP + dADP <=> ADP + dATP | cytosol | 2.7.4.6 | OIQ_RS13010 | -
Deoxyuridine Kinase (ATP:Deoxyuridine) | ATP + Deoxyuridine => ADP + dUMP + proton | cytosol | 2.7.1.145, 2.7.1.21 | OIQ_RS17025 | -
Thymidylate Synthase | dUMP + 5,10-Methylenetetrahydrofolate => 7,8-Dihydrofolate + dTMP | cytosol | 2.1.1.45 | 1138907.3.848_20.peg | -
DTMP Kinase | ATP + dTMP => ADP + dTDP | cytosol | 2.7.4.12, 2.7.4.13, 2.7.4.9 | OIQ_RS06710 | -
adenylate kinase (dTTP) | AMP + dTTP <=> ADP + dTDP | cytosol | - | 1138907.3.1900_17.peg | -
Nucleoside-Diphosphate Kinase (ATP:dTDP) | ATP + dTDP <=> ADP + dTTP | cytosol | 2.7.4.6 | OIQ_RS13010 | -
Deoxyuridine Phosphorylase | Deoxyuridine + hydrogenphosphate <=> 2-Deoxy-D-ribose 1-phosphate + uracil | cytosol | 2.4.2.1, 2.4.2.2, 2.4.2.3, 2.4.2.4 | (OIQ_RS15595 or OIQ_RS15590) or OIQ_RS15635 | -
Guanosine ribohydrolase | Guanosine + Water => Guanine + D-ribose | cytosol | 3.2.2.1 | OIQ_RS10840 | -
Inosine hydrolase | Water + Inosine => Hypoxanthine + D-ribose | cytosol | 3.2.2.8 | OIQ_RS10840 | -
Nucleoside-Diphosphate Kinase (ATP:GDP) | ATP + GDP <=> ADP + GTP | cytosol | 2.7.4.6 | OIQ_RS13010 | -
Nucleoside-Diphosphate Kinase (ATP:UDP) | ATP + UDP <=> ADP + UTP | cytosol | 2.7.4.6 | 1138907.3.1390_16.peg | -
CTP Synthase (NH3) | ATP + Ammonium + UTP => ADP + CTP + 2 proton + hydrogenphosphate | cytosol | 6.3.4.2 | OIQ_RS06615 | -
UTPcytidine 5-phosphotransferase | Cytidine + UTP => CMP + proton + UDP | cytosol | 2.7.1.48 | OIQ_RS15000 | -
ribonucleoside-triphosphate reductase (UTP) | Reduced thioredoxin + UTP => dUTP + Water + Oxidized thioredoxin | cytosol | 1.17.4.2 | OIQ_RS06750 | -
adenylate kinase (dUTP) | AMP + dUTP <=> ADP + dUDP | cytosol | - | 1138907.3.1900_17.peg | -
Nucleoside-Diphosphate Kinase (ATP:dUDP) | ATP + dUDP <=> ADP + dUTP | cytosol | 2.7.4.6 | OIQ_RS13010 | -
Uridine triphosphate:AMP phosphotransferase | AMP + UTP <=> ADP + UDP | cytosol | 2.7.4.10 | 1138907.3.1900_17.peg | -
Purine-Nucleoside Phosphorylase (Adenosine) | Adenosine + hydrogenphosphate <=> Adenine + alpha-D-Ribose 1-phosphate | cytosol | 2.4.2.1 | OIQ_RS15590 or OIQ_RS15595 | -
adenine deaminase | Adenine + Water + proton => Hypoxanthine + Ammonium | cytosol | 3.5.4.2 | OIQ_RS16215 | -
Purine-Nucleoside Phosphorylase (Xanthosine) | hydrogenphosphate + xanthosine <=> alpha-D-Ribose 1-phosphate + Xanthine | cytosol | 2.4.2.-, 2.4.2.1 | OIQ_RS15590 or OIQ_RS15595 | -
Ribonucleoside-Diphosphate Reductase (ADP) | ADP + Reduced thioredoxin => dADP + Water + Oxidized thioredoxin | cytosol | 1.17.4.1 | OIQ_RS16585 and OIQ_RS12920 and OIQ_RS16590 | -
Ribonucleoside-Diphosphate Reductase (GDP) | GDP + Reduced thioredoxin => dGDP + Water + Oxidized thioredoxin | cytosol | 1.17.4.1 | OIQ_RS16585 and OIQ_RS12920 and OIQ_RS16590 | -
adenylate kinase (dGTP) | AMP + dGTP <=> ADP + dGDP | cytosol | - | 1138907.3.1900_17.peg | -
Deoxyguanylate Kinase (dGMP:ATP) | ATP + dGMP <=> ADP + dGDP | cytosol | 2.7.4.12, 2.7.4.13, 2.7.4.8 | OIQ_RS18200 or OIQ_RS08875 | -
Nucleoside-Diphosphate Kinase (ATP:dGDP) | ATP + dGDP <=> ADP + dGTP | cytosol | 2.7.4.6 | OIQ_RS13010 | -
Nucleoside triphosphate tripolyhydrolase | dGTP + Water => Deoxyguanosine + triphosphate(5-) | cytosol | 3.1.5.1 | OIQ_RS12425 | -
ATP:Deoxyguanosine 5-Phosphotransferase | ATP + Deoxyguanosine => ADP + dGMP + proton | cytosol | 2.7.1.113 | (OIQ_RS14750 or OIQ_RS13860 or OIQ_RS13050) and (OIQ_RS13050 or OIQ_RS14750 or OIQ_RS13860) | -
adenylate kinase (Inorganic triphosphate) | AMP + triphosphate(5-) <=> ADP + Diphosphate | cytosol | 2.7.4.3 | OIQ_RS15440 | -
Ribonucleoside-Diphosphate Reductase (UDP) | Reduced thioredoxin + UDP => dUDP + Water + Oxidized thioredoxin | cytosol | 1.17.4.1 | OIQ_RS16585 and OIQ_RS12920 and OIQ_RS16590 | -
ribonucleoside-triphosphate reductase (ATP) | ATP + Reduced thioredoxin => dATP + Water + Oxidized thioredoxin | cytosol | 1.17.4.2 | OIQ_RS06750 | -
ribonucleoside-triphosphate reductase (GTP) | GTP + Reduced thioredoxin => dGTP + Water + Oxidized thioredoxin | cytosol | 1.17.4.2 | OIQ_RS06750 | -
Thymidine Kinase (ATP:Thymidine) | ATP + Thymidine => ADP + dTMP + proton | cytosol | 2.7.1.145, 2.7.1.21 | OIQ_RS17025 | -
uridylate kinase (UMP) | ATP + UMP => ADP + UDP | cytosol | 2.7.4.22 | 1138907.3.272_15.peg | -
Xanthosine hydrolase | Water + xanthosine => D-ribose + Xanthine | cytosol | 3.2.2.8 | OIQ_RS10840 | -
Adenylosuccinate Synthase | L-aspartate + GTP + IMP => N6-(1,2-Dicarboxyethyl)-AMP + GDP + 2 proton + hydrogenphosphate | cytosol | 6.3.4.4 | 1138907.3.1967.peg | -
ITPcytidine 5-phosphotransferase | Cytidine + ITP(3-) => CMP + proton + IDP(3-) | cytosol | 2.7.4.14 | OIQ_RS10455 | -
Nucleoside-Diphosphate Kinase (ATP:IDP) | ATP + IDP(3-) <=> ADP + ITP(3-) | cytosol | 2.7.4.6 | OIQ_RS13010 | -
Guanylate Kinase (GMP:ATP) | ATP + GMP <=> ADP + GDP | cytosol | 2.7.4.8 | OIQ_RS08875 or OIQ_RS18200 | -
GMP Reductase | GMP + 2 proton + Nicotinamide adenine dinucleotide phosphate - reduced => IMP + Nicotinamide adenine dinucleotide phosphate + Ammonium | cytosol | 1.7.1.7 | 1138907.3.750.peg | -
IMP Dehydrogenase | Water + IMP + Nicotinamide adenine dinucleotide => proton + Nicotinamide adenine dinucleotide - reduced + Xanthosine 5-phosphate | cytosol | 1.1.1.205 | 1138907.3.1945_19.peg | -
GMP Synthase | ATP + L-glutamine + Water + Xanthosine 5-phosphate => AMP + L-glutamate + GMP + 2 proton + Diphosphate | cytosol | 6.3.5.2 | 1138907.3.1994_17.peg | -

Subsystem: Nucleotide interconversion